Pathway: Riboflavin metabolism - Methanothermobacter sp. EMTCatA1
KEGG pathway mete00740
Organism: Methanothermobacter sp. EMTCatA1 (Prokaryotes > Archaea > Methanobacteriota > Methanothermobacter)
Derived from the reference map by orthology, which does not show that the pathway is active here.
Class: Metabolism > Metabolism of cofactors and vitamins

## Riboflavin biosynthesis, fungi, GTP => riboflavin/FMN/FAD (module M00911, partly present)
(1) GTP => 2,5-Diamino-6-(5-phospho-D-ribosylamino)pyrimidin-4(3H)-one. Reaction R00425. No gene is listed for this step.
(2) 2,5-Diamino-6-(5-phospho-D-ribosylamino)pyrimidin-4(3H)-one => 2,5-Diamino-6-(5-phospho-D-ribitylamino)pyrimidin-4(3H)-one. 2,5-Diamino-6-(5-phospho-D-ribosylamino)pyrimidin-4(3H)-one + NADH + H+ <=> 2,5-Diamino-6-(5-phospho-D-ribitylamino)pyrimidin-4(3H)-one + NAD+ (R09375, EC 1.1.1.302). Catalysed by 2,5-diamino-6-(ribosylamino)-4(3H)-pyrimidinone 5'-phosphate reductase: ribD2 (tca_00215). Alternatively: 2,5-Diamino-6-(5-phospho-D-ribosylamino)pyrimidin-4(3H)-one + NADPH + H+ <=> 2,5-Diamino-6-(5-phospho-D-ribitylamino)pyrimidin-4(3H)-one + NADP+ (R09376, EC 1.1.1.302). Catalysed by 2,5-diamino-6-(ribosylamino)-4(3H)-pyrimidinone 5'-phosphate reductase: ribD2.
(3) 2,5-Diamino-6-(5-phospho-D-ribitylamino)pyrimidin-4(3H)-one => 5-Amino-6-(5'-phospho-D-ribitylamino)uracil. Reaction R09377. No gene is listed for this step.
(4) 5-Amino-6-(5'-phospho-D-ribitylamino)uracil => 5-Amino-6-(1-D-ribitylamino)uracil. Reaction R07280. No gene is listed for this step.
(5) New starting compound: D-Ribulose 5-phosphate => L-3,4-Dihydroxybutan-2-one 4-phosphate. D-Ribulose 5-phosphate <=> L-3,4-Dihydroxybutan-2-one 4-phosphate + Formate (R07281, EC 4.1.99.12). Catalysed by 3,4-dihydroxy 2-butanone 4-phosphate synthase: ribBA (tca_01446).
(6) 5-Amino-6-(1-D-ribitylamino)uracil + L-3,4-Dihydroxybutan-2-one 4-phosphate => 6,7-Dimethyl-8-(D-ribityl)lumazine. 5-Amino-6-(1-D-ribitylamino)uracil + L-3,4-Dihydroxybutan-2-one 4-phosphate <=> 6,7-Dimethyl-8-(D-ribityl)lumazine + 2 H2O + Orthophosphate (R04457, EC 2.5.1.78). Catalysed by 6,7-dimethyl-8-ribityllumazine synthase: ribH_2 (tca_01343).
(7) 6,7-Dimethyl-8-(D-ribityl)lumazine => Riboflavin. 2 6,7-Dimethyl-8-(D-ribityl)lumazine <=> Riboflavin + 5-Amino-6-(1-D-ribitylamino)uracil (R00066, EC 2.5.1.9). Catalysed by riboflavin synthase: ribH_1 (tca_00118).
(8) Riboflavin => FMN. Reaction R00549. No gene is listed for this step.
(9) FMN => FAD. ATP + FMN <=> Diphosphate + FAD (R00161, EC 2.7.7.2). Catalysed by FAD synthetase: hldE (tca_00811).

## Further reactions
GTP => 2-Amino-5-formylamino-6-(5-phospho-D-ribosylamino)pyrimidin-4(3H)-one. GTP + 3 H2O <=> 2-Amino-5-formylamino-6-(5-phospho-D-ribosylamino)pyrimidin-4(3H)-one + 2 Orthophosphate (R07306, EC 3.5.4.29). Catalysed by GTP cyclohydrolase IIa: tca_00978.
2-Amino-5-formylamino-6-(5-phospho-D-ribosylamino)pyrimidin-4(3H)-one => 2,5-Diamino-6-(5-phospho-D-ribosylamino)pyrimidin-4(3H)-one. 2-Amino-5-formylamino-6-(5-phospho-D-ribosylamino)pyrimidin-4(3H)-one + H2O <=> 2,5-Diamino-6-(5-phospho-D-ribosylamino)pyrimidin-4(3H)-one + Formate (R09374, EC 3.5.1.102). Catalysed by 2-amino-5-formylamino-6-ribosylaminopyrimidin-4(3H)-one 5'-monophosphate deformylase: tca_00621.
Riboflavin => FMN. CTP + Riboflavin <=> CDP + FMN (R08574, EC 2.7.1.161). Catalysed by riboflavin kinase, archaea type: tca_01447.
Dimethylallyl phosphate + Reduced FMN => Prenylated FMNH2. Dimethylallyl phosphate + Reduced FMN <=> Prenylated FMNH2 + Orthophosphate (R11225, EC 2.5.1.129). Catalysed by flavin prenyltransferase: bsdB (tca_00131).
